One subsystem of Methylococcus_capsulatus_Bath-GEM_v1.0 (Riemer1818/cattlelyst_models_2021), a genome-scale metabolic model of Methylococcus capsulatus str. Bath: 4 reactions and 7 genes.
The model file names no subsystems; reactions are grouped by the subsystem or pathway that their identifiers have in BiGG, VMH, KEGG or MetaCyc, so a group may be only a fragment of its pathway.

1. 1 AMP + 1 fumarate(2-) = 1 N(6)-(1,2-dicarboxylatoethyl)-AMP(4-)
   N(6)-(1,2-dicarboxylatoethyl)-AMP(4-) => AMP + fumarate(2-)  (cytosol)
   Genes: purB
   Rhea 16853, 16854; KEGG R01083; MetaNetX MNXR514

2. AICART2, EC 6.3.4.23
   5-amino-1-(5-phospho-D-ribosyl)imidazole-4-carboxamide(2-) + ATP + formate => ADP + 5-formamido-1-(5-phospho-D-ribosyl)imidazole-4-carboxamide(2-) + phosphate  (cytosol)
   Genes: purH
   Rhea 24836, 24837; KEGG R06975; MetaNetX MNXR589

3. Deoxyadenosine kinase, EC 2.7.1.145, 2.7.1.74, 2.7.1.76
   ATP + 2'-deoxyadenosine => ADP + dAMP + H(+)  (cytosol)
   Genes: MCA_RS02225 or yfbR or MCA_RS06525 or surE
   Rhea 23452, 23453; KEGG R02089; MetaNetX MNXR1405

4. Nucleoside diphosphate kinase  ATPIDP, EC 2.7.4.6
   ATP + IDP <=> ADP + ITP(3-)  (cytosol)
   Genes: ndk
   Rhea 30347, 30348; KEGG R00722; MetaNetX MNXR55766

Subsystem: Purine metabolism